Glyoxylate and dicarboxylate metabolism in Pseudomonas aeruginosa
Subsystem of Pseudomonas_aeruginosa_BLD14_SEED_model (liaochen1988/Source_code_for_Pseudomonas_Metabolomics_Paper), a genome-scale metabolic model of Pseudomonas aeruginosa. It holds 19 reactions and 34 genes.
The model file names no subsystems; reactions are grouped by the subsystem or pathway that their identifiers have in BiGG, VMH, KEGG or MetaCyc, so a group may be only a fragment of its pathway.

1. N,N-Dimethylformamide amidohydrolase (rxn01817_c0), EC 3.5.1.56
   H2O + DMF ⇌ Formate + (CH3)2NH  (cytosol_0)
   Genes: fig|287.6640.peg.510

2. Formate:NAD+ oxidoreductase (rxn00371_c0), EC 1.17.1.9, 1.2.1.2
   NAD + Formate → NADH + CO2  (cytosol_0)
   Genes: fig|287.6640.peg.6174 or fig|287.6640.peg.5716 or fig|287.6640.peg.5714 or fig|287.6640.peg.5715

3. N-Formyl-L-methionylaminoacyl-tRNA amidohydrolase (rxn06631_c0), EC 3.5.1.27
   H2O + N-Formyl-L-methionylaminoacyl-tRNA ⇌ Formate + H+ + L-Methionylaminoacyl-tRNA  (cytosol_0)
   Genes: fig|287.6640.peg.1483

4. Glycerate NAD oxidoreductase (rxn01280_c0), EC 1.1.1.60
   NAD + Glycerate ⇌ NADH + H+ + Tartronate semialdehyde  (cytosol_0)
   Genes: (fig|287.6640.peg.4159 or fig|287.6640.peg.4243) or (fig|287.6640.peg.4243 or fig|287.6640.peg.4159)

5. hydroxypyruvate aldose ketose isomerase (rxn01015_c0), EC 5.3.1.22
   Hydroxypyruvate ⇌ Tartronate semialdehyde  (cytosol_0)
   Genes: fig|287.6640.peg.622 or fig|287.6640.peg.4242

6. Glycerate NADP oxidoreductase (rxn01281_c0), EC 1.1.1.60
   NADP + Glycerate ⇌ NADPH + H+ + Tartronate semialdehyde  (cytosol_0)
   Genes: (fig|287.6640.peg.4159 or fig|287.6640.peg.4243) or (fig|287.6640.peg.4159 or fig|287.6640.peg.4243)

7. isocitrate glyoxylate lyase succinate forming (rxn00336_c0), EC 4.1.3.1
   Isocitrate ⇌ Succinate + Glyoxalate  (cytosol_0)
   Genes: fig|287.6640.peg.2708

8. Glycolate:NADP+ oxidoreductase (rxn00324_c0), EC 1.1.1.26, 1.1.1.79
   NADP + Glycolate ⇌ NADPH + Glyoxalate + H+  (cytosol_0)
   Genes: fig|287.6640.peg.1151 and fig|287.6640.peg.1151

9. Glycolate:NAD+ oxidoreductase (rxn00512_c0), EC 1.1.1.26, 1.1.1.29, 1.1.99.14
   NAD + Glycolate ⇌ NADH + Glyoxalate + H+  (cytosol_0)
   Genes: (fig|287.6640.peg.1151 and fig|287.6640.peg.1151) or fig|287.6640.peg.1151 or fig|287.6640.peg.5511

10. glyoxylate carboxy lyase dimerizing tartronate semialdehyde forming (rxn00010_c0), EC 4.1.1.47
   2 Glyoxalate + H+ → CO2 + Tartronate semialdehyde  (cytosol_0)
   Genes: fig|287.6640.peg.4241

11. 4 hydroxy 2 oxoglutarate glyoxylate lyase pyruvate forming (rxn00328_c0), EC 4.1.3.16, 4.1.3.42
   4-Hydroxy-2-oxoglutarate ⇌ Pyruvate + Glyoxalate  (cytosol_0)
   Genes: ((fig|287.6640.peg.1966 or fig|287.6640.peg.1922) and (fig|287.6640.peg.1922 or fig|287.6640.peg.1966)) or (fig|287.6640.peg.1966 or fig|287.6640.peg.1922)

12. rxn03440 (rxn03440_c0), EC 4.2.1.148
   L-erythro-3-Methylmalyl-CoA ⇌ H2O + Mesaconyl-CoA  (cytosol_0)
   Genes: fig|287.6640.peg.3993 or fig|287.6640.peg.2315 or fig|287.6640.peg.5199 or fig|287.6640.peg.1662 or fig|287.6640.peg.4745 or fig|287.6640.peg.2533 or fig|287.6640.peg.6182 or fig|287.6640.peg.2132

13. Oxalate:CoA ligase (AMP-forming) (rxn01135_c0), EC 6.2.1.8
   ATP + CoA + Oxalate ⇌ PPi + AMP + Oxalyl-CoA  (cytosol_0)
   Genes: fig|287.6640.peg.4472

14. 10-Formyltetrahydrofolate amidohydrolase (rxn00691_c0), EC 3.5.1.10
   H2O + 10-Formyltetrahydrofolate → Formate + H+ + Tetrahydrofolate  (cytosol_0)
   Genes: fig|287.6640.peg.6450 or fig|287.6640.peg.5183

15. glycine synthase (rxn00908_c0), EC 1.4.4.2, 1.8.1.4, 2.1.2.10
   NAD + Glycine + Tetrahydrofolate ⇌ NADH + CO2 + NH3 + 5-10-Methylenetetrahydrofolate  (cytosol_0)
   Genes: fig|287.6640.peg.4819

16. L-Glutamate:ferredoxin oxidoreductase (transaminating) (rxn12822_c0), EC 1.4.7.1
   2 L-Glutamate + 2 Oxidizedferredoxin ⇌ 2-Oxoglutarate + L-Glutamine + 2 H+ + 2 Reducedferredoxin  (cytosol_0)
   Genes: fig|287.6640.peg.1479

17. 2-Phosphoglycolate phosphohydrolase (rxn00980_c0), EC 3.1.3.18
   H2O + 2-Phosphoglycolate → Phosphate + Glycolate  (cytosol_0)
   Genes: fig|287.6640.peg.681 or fig|287.6640.peg.75

18. Glycolate oxygen 2 oxidoreductase (rxn00333_c0), EC 1.1.3.15
   O2 + Glycolate → H2O2 + Glyoxalate  (cytosol_0)
   Genes: unknown gene and fig|287.6640.peg.6384

19. hydroxypyruvate carboxy lyase glycolaldehyde forming (rxn01014_c0), EC 4.1.1.40
   H+ + Hydroxypyruvate ⇌ CO2 + Glycolaldehyde  (cytosol_0)
   Genes: fig|287.6640.peg.5358 or fig|287.6640.peg.255